One subsystem of Gut microbiome atlas model msp_0736c, a genome-scale metabolic model of Bacteroides sp. An322 & UBA1451 (metagenomic species pangenome msp_0736c): 12 reactions.
The model file names no subsystems; reactions are grouped by the subsystem or pathway that their identifiers have in BiGG, VMH, KEGG or MetaCyc, so a group may be only a fragment of its pathway.

reaction | equation | compartment | EC | gene rule | PMID
5'-deoxy-5-fluorocytidine aminohydrolase | NH3 + Doxifluridine => H2O + H+ + 5'-Deoxy-5-fluorocytidine | cytosol | 3.5.4.5 | - | -
alpha-fluoro-beta-ureidopropionic acid amidohydrolase | H2O + 2 H+ + 2-Fluoro-3-ureidopropionic acid => CO2 + NH3 + alpha-Fluoro-beta-alanine | cytosol | 3.5.1.6 | - | -
5-fluorouridine:phosphate alpha-D-ribosyltransferase | Ribose 1-phosphate + 5-FU <=> Phosphate + H+ + 5-Fluorouridine | cytosol | 2.4.2.3 | - | -
ATP:5-fluorouridine 5'-phosphotransferase | ATP + 5-Fluorouridine <=> ADP + 5-Fluorouridine monophosphate | cytosol | 2.7.1.48 | - | -
5-fluorouridine monophosphate:diphosphate | PRPP + 5-FU => PPi + 5-Fluorouridine monophosphate | cytosol | 2.4.2.10 | - | -
ATP:5-fluorodeoxyuridine 5'-phosphotransferase | ATP + Floxuridine => ADP + 5-Fluorodeoxyuridine monophosphate | cytosol | 2.7.1.21 | - | -
6-thioinosine 5'-monophosphate:diphosphate | PRPP + Mercaptopurine <=> PPi + 6-Thioinosine 5'-monophosphate | cytosol | 2.4.2.8 | - | -
6-thioinosine 5'-monophosphate:NAD+ oxidoreductase | H2O + NAD + 6-Thioinosine 5'-monophosphate <=> NADH + H+ + 6-Thioxanthine 5'-monophosphate | cytosol | 1.1.1.205 | - | -
6-methylthiopurine 5'-monophosphate ribonucleotide:diphosphate | PRPP + 6-Methylmercaptopurine => PPi + 6-Methylthioinosine-5'-monophosphate | cytosol | 2.4.2.8 | - | -
6-thioguanosine monophosphate:diphosphate | PRPP + Thioguanine <=> PPi + 6-Thioguanosine monophosphate | cytosol | 2.4.2.8 | - | -
6-thioxanthine 5'-monophosphate:L-glutamine amido-ligase | PPi + AMP + L-Glutamate + H+ + 6-Thioguanosine monophosphate => H2O + ATP + L-Glutamine + 6-Thioxanthine 5'-monophosphate | cytosol | 6.3.5.2 | - | -
SN38 glucuronide glucuronosohydrolase | H2O + SN-38G => Glucuronate + SN-38 | cytosol | 3.2.1.31 | - | -

Subsystem: Drug metabolism - other enzymes